# Biosynthesis of secondary metabolites - Thalassospira sp. B30-1 (part 2 of 2)
KEGG pathway thad01110
Organism: Thalassospira sp. B30-1 (Prokaryotes > Bacteria > Alphaproteobacteria > Thalassospira)
The steps and any description are KEGG's general ones. This genome's genes are matched to them by orthology.
Only part of this genome's gene assignments is listed here.

## Further reactions
  Siroheme <=> 12,18-Didecarboxysiroheme. Siroheme <=> 12,18-Didecarboxysiroheme + 2 CO2 (R12000, EC 4.1.1.111). Catalysed by siroheme decarboxylase: IT971_17140.
  Acetyl-CoA <=> Malonyl-CoA. ATP + Acetyl-CoA + HCO3- <=> ADP + Orthophosphate + Malonyl-CoA (R00742, EC 6.4.1.2). Catalysed by acetyl-CoA carboxylase, biotin carboxylase subunit: accC (IT971_12680); acetyl-CoA carboxylase biotin carboxyl carrier protein: accB (IT971_12675).
  Acetaldehyde <=> Acetate. Acetaldehyde + NAD+ + H2O <=> Acetate + NADH + H+ (R00710, EC 1.2.1.3). Catalysed by aldehyde dehydrogenase (NAD+): IT971_10750.
  cis-beta-D-Glucosyl-2-hydroxycinnamate <=> cis-2-Hydroxycinnamate. cis-beta-D-Glucosyl-2-hydroxycinnamate + H2O <=> cis-2-Hydroxycinnamate + D-Glucose (R04998, EC 3.2.1.21). Catalysed by beta-glucosidase: IT971_21735.
  Acetaldehyde <=> Acetate. Acetaldehyde + NADP+ + H2O <=> Acetate + NADPH + H+ (R00711, EC 1.2.1.-). Catalysed by aldehyde dehydrogenase: IT971_13390.
  Malonyl-CoA <=> Dodecanoyl-[acyl-carrier protein]. Malonyl-CoA + Acetyl-CoA <=> Dodecanoyl-[acyl-carrier protein] (R11671). Catalysed by 3-oxoacyl-[acyl-carrier protein] reductase: fabG (IT971_12985); enoyl-[acyl-carrier protein] reductase I: fabI (IT971_06485), fabI (IT971_20110).
  L-Aspartate <=> Oxaloacetate. L-Aspartate + 2-Oxoglutarate <=> Oxaloacetate + L-Glutamate (R00355, EC 2.6.1.1). Catalysed by aspartate aminotransferase: IT971_17470.
  Pyruvate <=> Phosphoenolpyruvate. ATP + Pyruvate <=> ADP + Phosphoenolpyruvate (R00200, EC 2.7.1.40). Catalysed by pyruvate kinase: pyk (IT971_07575).
  Pyruvate <=> Acetyl-CoA. Pyruvate + CoA + NAD+ <=> Acetyl-CoA + CO2 + NADH + H+ (R00209, EC 1.2.1.104). Catalysed by pyruvate dehydrogenase E1 component subunit alpha: pdhA (IT971_10950).
  Sinapyl alcohol <=> Syringyl lignin (R03919, EC 1.11.1.21). Catalysed by catalase-peroxidase: katG (IT971_00740).
  L-Tyrosine <=> 3-(4-Hydroxyphenyl)pyruvate. L-Tyrosine + 2-Oxoglutarate <=> 3-(4-Hydroxyphenyl)pyruvate + L-Glutamate (R00734, EC 2.6.1.1). Catalysed by aspartate aminotransferase: IT971_17470.
  Coniferyl alcohol <=> Guaiacyl lignin (R02596, EC 1.11.1.21). Catalysed by catalase-peroxidase: katG.
  4-Coumaryl alcohol <=> p-Hydroxyphenyl lignin (R04007, EC 1.11.1.21). Catalysed by catalase-peroxidase: katG.
  Dimethylallyl diphosphate <=> tRNA containing 6-isopentenyladenosine. Dimethylallyl diphosphate + tRNA adenine <=> Diphosphate + tRNA containing 6-isopentenyladenosine (R01122, EC 2.5.1.75). Catalysed by tRNA dimethylallyltransferase: miaA (IT971_16060).
  Dimethylallyl diphosphate <=> 1-Hydroxy-2-methyl-2-butenyl 4-diphosphate. Dimethylallyl diphosphate + 2 Oxidized ferredoxin + H2O <=> 1-Hydroxy-2-methyl-2-butenyl 4-diphosphate + 2 Reduced ferredoxin + 2 H+ (R08210, EC 1.17.7.4). Catalysed by 4-hydroxy-3-methylbut-2-en-1-yl diphosphate reductase: ispH.
  Menaquinone <=> Menaquinol. Menaquinone + H+ + NADH <=> Menaquinol + NAD+ (R02964, EC 1.6.5.2). Catalysed by NAD(P)H dehydrogenase (quinone): wrbA (IT971_03820).
  Phylloquinol <=> Phylloquinone. Phylloquinone + NADH + H+ <=> Phylloquinol + NAD+ (R03816, EC 1.6.5.2). Catalysed by NAD(P)H dehydrogenase (quinone): wrbA.
  2-Oxoglutarate <=> Succinyl-CoA. 2-Oxoglutarate + CoA + NAD+ <=> Succinyl-CoA + CO2 + NADH + H+ (R08549, EC 1.2.1.105). Catalysed by 2-oxoglutarate dehydrogenase E2 component (dihydrolipoamide succinyltransferase): odhB (IT971_01030).
  L-Glutamate <=> 2-Oxoglutarate. 2 L-Glutamate + NADP+ <=> L-Glutamine + 2-Oxoglutarate + NADPH + H+ (R00114, EC 1.4.1.13). Catalysed by glutamate synthase (NADPH) large chain: gltB (IT971_19085).
  N-Acetyl-L-glutamate <=> N-Acetyl-L-glutamate 5-phosphate. ATP + N-Acetyl-L-glutamate <=> ADP + N-Acetyl-L-glutamate 5-phosphate (R02649, EC 2.7.2.8). Catalysed by acetylglutamate kinase: argB (IT971_02645).
  L-Glutamate + L-Aspartate 4-semialdehyde <=> 2-Oxoglutarate + L-2,4-Diaminobutanoate (R06977, EC 2.6.1.76). Catalysed by diaminobutyrate-2-oxoglutarate transaminase: ectB (IT971_10470).
  L-Serine <=> Pyruvate. L-Serine <=> Pyruvate + Ammonia (R00220, EC 4.3.1.19). Catalysed by threonine dehydratase: IT971_08660.
  L-Serine <=> O-Phospho-L-serine. O-Phospho-L-serine + H2O <=> L-Serine + Orthophosphate (R00582, EC 3.1.3.3). Catalysed by phosphoserine phosphatase: serB (IT971_16050).
  L-Cystathionine <=> L-Homocysteine. L-Cystathionine + H2O <=> L-Homocysteine + Ammonia + Pyruvate (R01286, EC 4.4.1.13). Catalysed by cysteine-S-conjugate beta-lyase: metC (IT971_08430).
  L-Homocysteine <=> L-Methionine. 5-Methyltetrahydrofolate + L-Homocysteine <=> Tetrahydrofolate + L-Methionine (R00946, EC 2.1.1.13). Catalysed by 5-methyltetrahydrofolate--homocysteine methyltransferase: metH (IT971_16990).
  2-(2'-Methylthio)ethylmalic acid <=> 3-(2'-Methylthio)ethylmalic acid (R08620, EC 4.2.1.170). Catalysed by 3-isopropylmalate/(R)-2-methylmalate dehydratase large subunit: leuC.
  2-Phospho-D-glycerate <=> Phosphoenolpyruvate. 2-Phospho-D-glycerate <=> Phosphoenolpyruvate + H2O (R00658, EC 4.2.1.11). Catalysed by enolase 1/2/3: eno (IT971_10960).
  Ammonia <=> L-Glutamine. L-Glutamine + H2O <=> L-Glutamate + Ammonia (R00256, EC 3.5.1.2, 6.3.5.5). Catalysed by carbamoyl-phosphate synthase large subunit: carB; carbamoyl-phosphate synthase small subunit: carA; phosphoribosylformylglycinamidine synthase subunit PurQ / glutaminase: purQ (IT971_16000).
  L-Proline <=> (S)-1-Pyrroline-5-carboxylate. L-Proline + Quinone <=> (S)-1-Pyrroline-5-carboxylate + Hydroquinone (R01253, EC 1.5.5.2). Catalysed by RHH-type transcriptional regulator, proline utilization regulon repressor / proline dehydrogenase / delta 1-pyrroline-5-carboxylate dehydrogenase: putA (IT971_12820).
  ATP + Glycerol <=> ADP + sn-Glycerol 3-phosphate (R00847, EC 2.7.1.30). Catalysed by glycerol kinase: glpK (IT971_13730).
  Links D-Glyceraldehyde and D-Glycerate. D-Glyceraldehyde + NAD+ + H2O <=> D-Glycerate + NADH + H+ (R01752, EC 1.2.1.3). Catalysed by aldehyde dehydrogenase (NAD+): IT971_10750.
  CDP-diacylglycerol <=> Phosphatidylserine. CDP-diacylglycerol + L-Serine <=> CMP + Phosphatidylserine (R01800, EC 2.7.8.8). Catalysed by CDP-diacylglycerol---serine O-phosphatidyltransferase: pssA (IT971_03930).
  ADP <=> ATP. ATP + NDP <=> ADP + Nucleoside triphosphate (R00331, EC 2.7.4.6). Catalysed by nucleoside-diphosphate kinase: ndk (IT971_06250).
  sn-Glycerol 3-phosphate <=> Glycerone phosphate. sn-Glycerol 3-phosphate + FAD <=> Glycerone phosphate + FADH2 (R00848, EC 1.1.5.3). Catalysed by glycerol-3-phosphate dehydrogenase: glpD (IT971_02925), glpD (IT971_13370), glpD (IT971_13750).
  sn-Glycerol 3-phosphate <=> 1-Acyl-sn-glycerol 3-phosphate. Acyl phosphate + sn-Glycerol 3-phosphate <=> 1-Acyl-sn-glycerol 3-phosphate + Orthophosphate (R12241, EC 2.3.1.275). Catalysed by acyl phosphate:glycerol-3-phosphate acyltransferase: plsY (IT971_09045).
  2-Polyprenyl-6-methoxy-1,4-benzoquinone <=> 2-Polyprenyl-3-methyl-6-methoxy-1,4-benzoquinone. 2-Polyprenyl-6-methoxy-1,4-benzoquinone + S-Adenosyl-L-methionine <=> 2-Polyprenyl-3-methyl-6-methoxy-1,4-benzoquinone + S-Adenosyl-L-homocysteine (R08774). Catalysed by demethylmenaquinone methyltransferase / 2-methoxy-6-polyprenyl-1,4-benzoquinol methylase: ubiE.
  D-Fructose 1,6-bisphosphate <=> Glycerone phosphate + D-Glyceraldehyde 3-phosphate (R01068, EC 4.1.2.13). Catalysed by fructose-bisphosphate aldolase, class II: fbaA (IT971_10050).
  D-Glyceraldehyde 3-phosphate <=> 3-Phospho-D-glyceroyl phosphate. D-Glyceraldehyde 3-phosphate + Orthophosphate + NAD+ <=> 3-Phospho-D-glyceroyl phosphate + NADH + H+ (R01061, EC 1.2.1.12). Catalysed by glyceraldehyde 3-phosphate dehydrogenase (phosphorylating): gap (IT971_06855).
  D-Glyceraldehyde 3-phosphate + D-Fructose 6-phosphate <=> D-Erythrose 4-phosphate + D-Xylulose 5-phosphate. D-Fructose 6-phosphate + D-Glyceraldehyde 3-phosphate <=> D-Erythrose 4-phosphate + D-Xylulose 5-phosphate (R01067, EC 2.2.1.1). Catalysed by transketolase: tkt (IT971_06860).
  D-Glyceraldehyde 3-phosphate + Sedoheptulose 7-phosphate <=> D-Xylulose 5-phosphate + D-Ribose 5-phosphate. Sedoheptulose 7-phosphate + D-Glyceraldehyde 3-phosphate <=> D-Ribose 5-phosphate + D-Xylulose 5-phosphate (R01641, EC 2.2.1.1). Catalysed by transketolase: tkt.
  D-Ribose 5-phosphate <=> D-Ribulose 5-phosphate (R01056, EC 5.3.1.6). Catalysed by ribose 5-phosphate isomerase B: rpiB (IT971_10650).
  D-Glyceraldehyde 3-phosphate + Sedoheptulose 7-phosphate <=> D-Erythrose 4-phosphate + D-Fructose 6-phosphate. Sedoheptulose 7-phosphate + D-Glyceraldehyde 3-phosphate <=> D-Erythrose 4-phosphate + D-Fructose 6-phosphate (R08575, EC 2.2.1.2). Catalysed by transaldolase: fsa (IT971_01160).
  D-Fructose 6-phosphate <=> D-Fructose 1,6-bisphosphate. D-Fructose 1,6-bisphosphate + H2O <=> D-Fructose 6-phosphate + Orthophosphate (R00762, EC 3.1.3.11). Catalysed by fructose-1,6-bisphosphatase II / sedoheptulose-1,7-bisphosphatase: glpX (IT971_07795).
  2-Oxoadipate <=> Glutaryl-CoA. 2-Oxoadipate + CoA + NAD+ <=> Glutaryl-CoA + CO2 + NADH + H+ (R01933, EC 1.2.1.-). Catalysed by 2-oxoglutarate dehydrogenase E2 component (dihydrolipoamide succinyltransferase): odhB.
  Indole <=> L-Tryptophan. L-Serine + Indole <=> L-Tryptophan + H2O (R00674, EC 4.2.1.20). Catalysed by tryptophan synthase alpha chain: IT971_20835.
  Propanoyl-CoA <=> (S)-Methylmalonyl-CoA. ATP + Propanoyl-CoA + HCO3- <=> ADP + Orthophosphate + (S)-Methylmalonyl-CoA (R01859, EC 6.4.1.3). Catalysed by propionyl-CoA carboxylase beta subunit: IT971_06000.
  Prephenate <=> 3-(4-Hydroxyphenyl)pyruvate. Prephenate + NAD+ <=> 3-(4-Hydroxyphenyl)pyruvate + CO2 + NADH + H+ (R01728, EC 1.3.1.12). Catalysed by cyclohexadieny/prephenate dehydrogenase: IT971_18895.
  (S)-Malate <=> Fumarate. (S)-Malate <=> Fumarate + H2O (R01082, EC 4.2.1.2). Catalysed by fumarate hydratase, class II: fumC (IT971_02955).
  alpha-D-Glucose 6-phosphate <=> beta-D-Glucose 6-phosphate (R02739, EC 5.3.1.9). Catalysed by glucose-6-phosphate isomerase: pgi (IT971_11390).
  beta-D-Glucose 6-phosphate <=> D-Glucono-1,5-lactone 6-phosphate. beta-D-Glucose 6-phosphate + NADP+ <=> D-Glucono-1,5-lactone 6-phosphate + NADPH + H+ (R02736, EC 1.1.1.363, 1.1.1.49). Catalysed by glucose-6-phosphate 1-dehydrogenase: zwf (IT971_05505).
  D-Glucono-1,5-lactone 6-phosphate <=> 6-Phospho-D-gluconate. D-Glucono-1,5-lactone 6-phosphate + H2O <=> 6-Phospho-D-gluconate (R02035, EC 3.1.1.31). Catalysed by 6-phosphogluconolactonase: pgl (IT971_05510).
  beta-D-Glucose 6-phosphate <=> D-Glucono-1,5-lactone 6-phosphate. beta-D-Glucose 6-phosphate + NAD+ <=> D-Glucono-1,5-lactone 6-phosphate + NADH + H+ (R10907, EC 1.1.1.363). Catalysed by glucose-6-phosphate 1-dehydrogenase: zwf.
  alpha-D-Glucose 6-phosphate <=> beta-D-Fructose 6-phosphate (R02740, EC 5.3.1.9). Catalysed by glucose-6-phosphate isomerase: pgi.
  alpha-D-Glucose 6-phosphate <=> D-Fructose 6-phosphate (R13199, EC 5.3.1.9). Catalysed by glucose-6-phosphate isomerase: pgi.
  D-Glucose 6-phosphate <=> D-Glucose. ATP + D-Glucose <=> ADP + D-Glucose 6-phosphate (R00299, EC 2.7.1.2). Catalysed by glucokinase: glk (IT971_05520).
  D-Glucose 6-phosphate <=> D-Fructose 6-phosphate (R00771, EC 5.3.1.9). Catalysed by glucose-6-phosphate isomerase: pgi.
  myo-Inositol <=> 2,4,6/3,5-Pentahydroxycyclohexanone. myo-Inositol + NAD+ <=> 2,4,6/3,5-Pentahydroxycyclohexanone + NADH + H+ (R01183, EC 1.1.1.18). Catalysed by myo-inositol 2-dehydrogenase / D-chiro-inositol 1-dehydrogenase: iolG (IT971_14470).
  Succinate <=> Succinyl-CoA. ATP + Succinate + CoA <=> ADP + Orthophosphate + Succinyl-CoA (R00405, EC 6.2.1.5). Catalysed by succinyl-CoA synthetase alpha subunit: sucD (IT971_01040); succinyl-CoA synthetase beta subunit: sucC (IT971_01045).
  Succinate <=> Fumarate. Quinone + Succinate <=> Hydroquinone + Fumarate (R02164, EC 1.3.5.1). Catalysed by succinate dehydrogenase cytochrome b subunit: sdhC (IT971_19620); succinate dehydrogenase membrane anchor subunit: sdhD (IT971_19615).
  L-Threonine <=> 2-Oxobutanoate. L-Threonine <=> 2-Oxobutanoate + Ammonia (R00996, EC 4.3.1.19). Catalysed by threonine dehydratase: IT971_08660.
  Fe-coproporphyrin III <=> Coproporphyrin III. Fe-coproporphyrin III + 2 H+ <=> Coproporphyrin III + Fe2+ (R11329, EC 4.99.1.9). Catalysed by protoporphyrin/coproporphyrin ferrochelatase: hemH.
  Aminofructose 6-phosphate <=> Iminoerythrose 4-phosphate. Aminofructose 6-phosphate + D-Ribose 5-phosphate <=> Iminoerythrose 4-phosphate + Sedoheptulose 7-phosphate (R06590, EC 2.2.1.1). Catalysed by transketolase: tkt.
  AMP <=> ADP. ATP + AMP <=> 2 ADP (R00127, EC 2.7.4.3). Catalysed by adenylate kinase: IT971_05885.
  IMP <=> 1-(5'-Phosphoribosyl)-5-formamido-4-imidazolecarboxamide. IMP + H2O <=> 1-(5'-Phosphoribosyl)-5-formamido-4-imidazolecarboxamide (R01127, EC 3.5.4.10). Catalysed by phosphoribosylaminoimidazolecarboxamide formyltransferase / IMP cyclohydrolase: purH (IT971_20370).
  IMP <=> Xanthosine 5'-phosphate. IMP + NAD+ + H2O <=> Xanthosine 5'-phosphate + NADH + H+ (R01130, EC 1.1.1.205). Catalysed by IMP dehydrogenase: guaB (IT971_05175).
  Xanthosine 5'-phosphate <=> Xanthine. Xanthosine 5'-phosphate + Diphosphate <=> Xanthine + 5-Phospho-alpha-D-ribose 1-diphosphate (R02142, EC 2.4.2.22, 2.4.2.8). Catalysed by hypoxanthine phosphoribosyltransferase: hpt (IT971_11790); xanthine phosphoribosyltransferase: gpt (IT971_00560).
  Xanthosine 5'-phosphate <=> Xanthosine. Xanthosine 5'-phosphate + H2O <=> Xanthosine + Orthophosphate (R02719, EC 3.1.3.5). Catalysed by 5'/3'-nucleotidase: surE (IT971_09970).
  Sulfate <=> Adenylyl sulfate. ATP + Sulfate <=> Diphosphate + Adenylyl sulfate (R00529, EC 2.7.7.4). Catalysed by bifunctional enzyme CysN/CysC: cysN (IT971_13475); sulfate adenylyltransferase subunit 2: cysD (IT971_13470).
  Ethanol <=> Acetaldehyde. Ethanol + NAD+ <=> Acetaldehyde + NADH + H+ (R00754, EC 1.1.1.1). Catalysed by S-(hydroxymethyl)glutathione dehydrogenase / alcohol dehydrogenase: IT971_19400; alcohol dehydrogenase, propanol-preferring: adhP (IT971_12585).
  5-Phosphoribosylamine <=> 5-Phospho-alpha-D-ribose 1-diphosphate. 5-Phosphoribosylamine + Diphosphate + L-Glutamate <=> L-Glutamine + 5-Phospho-alpha-D-ribose 1-diphosphate + H2O (R01072, EC 2.4.2.14). Catalysed by amidophosphoribosyltransferase: IT971_13045.
  Butanoyl-CoA <=> Crotonoyl-CoA. Butanoyl-CoA + FAD <=> FADH2 + Crotonoyl-CoA (R01175, EC 1.3.8.7). Catalysed by acyl-CoA dehydrogenase: IT971_14430.
  beta-D-Glucose <=> beta-D-Glucose 6-phosphate. ATP + beta-D-Glucose <=> ADP + beta-D-Glucose 6-phosphate (R01600, EC 2.7.1.2). Catalysed by glucokinase: glk.
  alpha-D-Glucose <=> alpha-D-Glucose 6-phosphate. ATP + alpha-D-Glucose <=> ADP + alpha-D-Glucose 6-phosphate (R01786, EC 2.7.1.2). Catalysed by glucokinase: glk.
  Prunasin <=> Mandelonitrile. Prunasin + H2O <=> Mandelonitrile + D-Glucose (R02558, EC 3.2.1.21). Catalysed by beta-glucosidase: IT971_21735.
  Prunasin <=> Amygdalin. Prunasin + D-Glucose <=> Amygdalin + H2O (R02985, EC 3.2.1.21). Catalysed by beta-glucosidase: IT971_21735.
  (S)-2-Methylbutanoyl-CoA <=> 2-Methylbut-2-enoyl-CoA. (S)-2-Methylbutanoyl-CoA + Acceptor <=> 2-Methylbut-2-enoyl-CoA + Reduced acceptor (R03172, EC 1.3.8.7). Catalysed by acyl-CoA dehydrogenase: IT971_14430.
  5-Phosphoribosylamine <=> 5'-Phosphoribosylglycinamide. ATP + 5-Phosphoribosylamine + Glycine <=> ADP + Orthophosphate + 5'-Phosphoribosylglycinamide (R04144, EC 6.3.4.13). Catalysed by phosphoribosylamine---glycine ligase: purD (IT971_02785).
  5'-Phosphoribosylglycinamide <=> 5'-Phosphoribosyl-N-formylglycinamide. 10-Formyltetrahydrofolate + 5'-Phosphoribosylglycinamide <=> Tetrahydrofolate + 5'-Phosphoribosyl-N-formylglycinamide (R04325, EC 2.1.2.2). Catalysed by phosphoribosylglycinamide formyltransferase 1: IT971_06270.
  5'-Phosphoribosyl-N-formylglycinamide <=> 2-(Formamido)-N1-(5'-phosphoribosyl)acetamidine. ATP + 5'-Phosphoribosyl-N-formylglycinamide + L-Glutamine + H2O <=> ADP + Orthophosphate + 2-(Formamido)-N1-(5'-phosphoribosyl)acetamidine + L-Glutamate (R04463, EC 6.3.5.3). Catalysed by phosphoribosylformylglycinamidine synthase subunit PurS: purS (IT971_15995); phosphoribosylformylglycinamidine synthase subunit PurQ / glutaminase: purQ; phosphoribosylformylglycinamidine synthase subunit PurL: purL (IT971_16005).
  2-(Formamido)-N1-(5'-phosphoribosyl)acetamidine <=> Aminoimidazole ribotide. ATP + 2-(Formamido)-N1-(5'-phosphoribosyl)acetamidine <=> ADP + Orthophosphate + Aminoimidazole ribotide (R04208, EC 6.3.3.1). Catalysed by phosphoribosylformylglycinamidine cyclo-ligase: IT971_06275.
  5-Carboxyamino-1-(5-phospho-D-ribosyl)imidazole <=> 1-(5-Phospho-D-ribosyl)-5-amino-4-imidazolecarboxylate (R07405, EC 5.4.99.18). Catalysed by 5-(carboxyamino)imidazole ribonucleotide mutase: purE (IT971_15585).
  1-(5'-Phosphoribosyl)-5-amino-4-imidazolecarboxamide <=> 1-(5'-Phosphoribosyl)-5-formamido-4-imidazolecarboxamide. 10-Formyltetrahydrofolate + 1-(5'-Phosphoribosyl)-5-amino-4-imidazolecarboxamide <=> Tetrahydrofolate + 1-(5'-Phosphoribosyl)-5-formamido-4-imidazolecarboxamide (R04560, EC 2.1.2.3). Catalysed by phosphoribosylaminoimidazolecarboxamide formyltransferase / IMP cyclohydrolase: purH.
  2-Octaprenyl-6-methoxy-1,4-benzoquinone <=> 2-Octaprenyl-3-methyl-6-methoxy-1,4-benzoquinone. 2-Octaprenyl-6-methoxy-1,4-benzoquinone + S-Adenosyl-L-methionine <=> 2-Octaprenyl-3-methyl-6-methoxy-1,4-benzoquinone + S-Adenosyl-L-homocysteine (R04990). Catalysed by demethylmenaquinone methyltransferase / 2-methoxy-6-polyprenyl-1,4-benzoquinol methylase: ubiE.
  2-Octaprenyl-3-methyl-5-hydroxy-6-methoxy-1,4-benzoquinone <=> Ubiquinone-8. 2-Octaprenyl-3-methyl-5-hydroxy-6-methoxy-1,4-benzoquinone + S-Adenosyl-L-methionine <=> Ubiquinone-8 + S-Adenosyl-L-homocysteine (R05614, EC 2.1.1.64). Catalysed by 2-polyprenyl-6-hydroxyphenyl methylase / 3-demethylubiquinone-9 3-methyltransferase: ubiG.
  UDP-glucose <=> D-Glucose 1-phosphate. UTP + D-Glucose 1-phosphate <=> Diphosphate + UDP-glucose (R00289, EC 2.7.7.9). Catalysed by UTP--glucose-1-phosphate uridylyltransferase: galU (IT971_12760).
  Sucrose <=> D-Fructose. Sucrose + H2O <=> D-Fructose + D-Glucose (R00801, EC 3.2.1.20). Catalysed by alpha-glucosidase: IT971_05495.

## Other genes on the map
  plsX (IT971_10590): phosphate acyltransferase [K03621; EC 2.3.1.274]

## Modules complete in this genome
  Valine/isoleucine biosynthesis, pyruvate => valine / 2-oxobutanoate => isoleucine (M00019)
  Cysteine biosynthesis, serine => cysteine (M00021)
  Shikimate pathway, phosphoenolpyruvate + erythrose-4P => chorismate (M00022)
  Tryptophan biosynthesis, chorismate => tryptophan (M00023)
  Histidine biosynthesis, PRPP => histidine (M00026)
  Leucine biosynthesis, 2-oxoisovalerate => 2-oxoisocaproate (M00432)
  dTDP-L-Rha biosynthesis, Glc-1P => dTDP-L-Rha (M00793)
